KBase model GCF_000178875.2: genome-scale metabolic model of Shewanella baltica OS678

The model has 1201 reactions, 1069 metabolites and 811 genes. Metabolites by compartment: cytosol 993, extracellular space 76.
The model file names no subsystems; reactions are grouped by the subsystem or pathway that their identifiers have in BiGG, VMH, KEGG or MetaCyc, so a group may be only a fragment of its pathway.

Subsystems (reactions, genes):
- Reactions with no subsystem: 204, 190
- Glycerophospholipid metabolism: 104, 18
- Exchange and demand reactions: 79, 0
- Purine metabolism: 62, 43
- Pyrimidine metabolism: 62, 44
- Transport: 38, 49
- Arginine and proline metabolism: 28, 22
- Transport, Inner Membrane: 27, 21
- Porphyrin and chlorophyll metabolism: 26, 20
- Valine, leucine and isoleucine degradation: 24, 20
- Glycine, serine and threonine metabolism: 24, 28
- Fatty acid biosynthesis: 21, 16
- Glycolysis / Gluconeogenesis: 20, 27
- Phenylalanine, tyrosine and tryptophan biosynthesis: 19, 18
- Cysteine and methionine metabolism: 18, 16
- Fatty acid elongation: 18, 8
- Ubiquinone and other terpenoid-quinone biosynthesis: 18, 19
- Alanine, aspartate and glutamate metabolism: 18, 24
- Lipopolysaccharide biosynthesis: 18, 12
- Pentose phosphate pathway: 17, 16
- Oxidative Phosphorylation: 16, 36
- Folate biosynthesis: 15, 15
- Histidine metabolism: 15, 14
- Amino sugar and nucleotide sugar metabolism: 13, 13
- Citrate cycle (TCA cycle): 12, 11
- Pantothenate and CoA biosynthesis: 12, 10
- Terpenoid backbone biosynthesis: 12, 8
- Pyruvate metabolism: 12, 15
- Nicotinate and nicotinamide metabolism: 11, 13
- Propanoate metabolism: 11, 10
- Glyoxylate and dicarboxylate metabolism: 10, 18
- Lipopolysaccharide Biosynthesis / Recycling: 10, 0
- Vitamin B6 metabolism: 9, 9
- Riboflavin metabolism: 9, 8
- Valine, leucine and isoleucine biosynthesis: 9, 7
- Lysine biosynthesis: 9, 6
- One carbon pool by folate: 8, 6
- Inorganic Ion Transport and Metabolism: 8, 13
- Peptidoglycan biosynthesis: 7, 4
- Starch and sucrose metabolism: 7, 6
- Fatty Acid Degradation: 7, 11
- Glutathione metabolism: 6, 13
- Cofactor and Prosthetic Group Biosynthesis: 6, 7
- Phenylalanine metabolism: 6, 10
- Streptomycin biosynthesis: 5, 7
- beta-Alanine metabolism: 5, 10
- Thiamine metabolism: 5, 3
- Glycerolipid metabolism: 4, 7
- Sulfur metabolism: 4, 4
- Nitrogen metabolism: 4, 3
- Transport, extracellular: 3, 3
- Carbon fixation in photosynthetic organisms: 3, 4
- D-Glutamine and D-glutamate metabolism: 3, 3
- Biotin metabolism: 3, 3
- Cysteine Metabolism: 2, 3
- glycerol-3-phosphate to cytochrome bo oxidase electron transfer: 2, 1
- Taurine and hypotaurine metabolism: 2, 2
- Transport, Vacuolar: 2, 4
- Inositol phosphate metabolism: 2, 1
- Methane metabolism: 2, 2
- Transport, Outer Membrane Porin: 2, 4
- superpathway of chorismate metabolism: 2, 1
- Lysine degradation: 2, 2
- Alternate Carbon Metabolism: 2, 4
- Galactose metabolism: 2, 3
- Citric Acid Cycle: 2, 10
- Lipid A-core biosynthesis (E. coli K-12): 2, 1
- Butanoate metabolism: 2, 7
- adenosylcobalamin biosynthesis II (aerobic): 2, 1
- D-Alanine metabolism: 2, 1
- aerobic respiration I (cytochrome c): 2, 11
- Synthesis and degradation of ketone bodies: 2, 3
- Benzoate degradation: 2, 3
- long-chain fatty acid activation: 2, 5
- Biosynthesis of siderophore group nonribosomal peptides: 1, 2
- S-adenosyl-L-methionine cycle I: 1, 1
- superpathway of (Kdo)2-lipid A biosynthesis: 1, 1
- (aminomethyl)phosphonate degradation: 1, 1
- Purine and Pyrimidine Biosynthesis: 1, 1
- Cyanoamino acid metabolism: 1, 1
- Teichoic acid biosynthesis: 1, 1
- superpathway of phospholipid biosynthesis I (bacteria): 1, 3
- Peptidoglycan Metabolism: 1, 1
- Pentose and glucuronate interconversions: 1, 1
- superoxide radicals degradation: 1, 1
- rubber biosynthesis: 1, 1
- Lipids: 1, 2
- Fructose and mannose metabolism: 1, 1
- heterolactic fermentation: 1, 1
- ATP biosynthesis: 1, 5
- superpathway of methylglyoxal degradation: 1, 1
- ophiobolin F biosynthesis: 1, 1
- Quinone Biosynthesis: 1, 1
- Selenocompound metabolism: 1, 1
- L-methionine salvage from L-homocysteine: 1, 1
- pyruvate fermentation to hexanol (engineered): 1, 2
- Methionine and cysteine metabolism: 1, 1
- L-valine degradation I: 1, 1
- Valine, leucine, and isoleucine metabolism: 1, 3
- Carbon fixation pathways in prokaryotes: 1, 10
- superpathway of cytosolic glycolysis (plants), pyruvate dehydrogenase and TCA cycle: 1, 2
- Channel-type facilitator: 1, 5
- Nucleotide Metabolism: 1, 1
- Aminobenzoate degradation: 1, 5
- superpathway of histidine, purine, and pyrimidine biosynthesis: 1, 1
- Respiration: 1, 1
- superpathway of purine nucleotides de novo biosynthesis II: 1, 1
- pentose phosphate pathway (oxidative branch) I: 1, 1
- Fatty acid activation: 1, 5
- L-lysine biosynthesis I: 1, 0
- Fatty acid synthesis: 1, 0

Biomass reaction GramNegativeBiomass auto biomass: 35.5403 H2O + 40.1102 ATP + 0.00309647 NAD + 0.00309647 NADP + 0.00309647 CoA + 0.00309647 FAD + 0.00309647 Pyridoxal phosphate + 0.00309647 S-Adenosyl-L-methionine + 0.219088 L-Glutamate + 0.00309647 Heme + 0.00309647 Mn2+ + 0.50987 Glycine + 0.00309647 Zn2+ + 0.427934 L-Alanine + 0.135407 GTP + 0.285438 L-Lysine + 0.200831 L-Aspartate + 0.00309647 GSH + 0.00309647 Sulfate + 0.246697 L-Arginine + 0.0841036 CTP + 0.219088 L-Glutamine + 0.179456 L-Serine + 0.00309647 TPP + 0.00309647 Cu2+ + 0.127801 L-Methionine + 0.0908319 UTP + 0.00309647 Ca2+ + 0.0472019 L-Tryptophan + 0.154519 L-Phenylalanine + 0.120677 L-Tyrosine + 0.0761465 L-Cysteine + 0.00309647 Tetrahydrofolate + 0.00309647 Cl- + 0.375389 L-Leucine + 0.0172069 dATP + 0.00309647 Putrescine + 0.0792636 L-Histidine + 0.184355 L-Proline + 0.200831 L-Asparagine + 0.00309647 Co2+ + 0.352233 L-Valine + 0.211073 L-Threonine + 0.00309647 Calomide + 0.00309647 10-Formyltetrahydrofolate + 0.00309647 K+ + 0.00309647 Riboflavin + 0.0148357 dGTP + 0.00309647 Mg + 0.00309647 Spermidine + 0.241799 L-Isoleucine + 0.00309647 5-Methyltetrahydrofolate + 0.0148357 dCTP + 0.0172069 TTP + 0.00309647 Siroheme + 0.0250106 Bactoprenyl diphosphate + 0.00309647 Fe2+ + 0.00309647 fe3 + 0.00309647 ACP + 0.00309647 2-Demethylmenaquinone 8 + 0.0250106 core oligosaccharide lipid A + 0.00309647 Menaquinone 8 + 0.010648 phosphatidylethanolamine dioctadecanoyl + 0.010648 Phosphatidylglycerol dioctadecanoyl + 0.00309647 Ubiquinone-8 + 0.0250106 Peptidoglycan polymer (n subunits) + 0.010648 Diisoheptadecanoylphosphatidylethanolamine + 0.010648 Dianteisoheptadecanoylphosphatidylethanolamine + 0.010648 Diisoheptadecanoylphosphatidylglycerol + 0.010648 Dianteisoheptadecanoylphosphatidylglycerol + 0.010648 Stearoylcardiolipin (B. subtilis) + 0.010648 Isoheptadecanoylcardiolipin (B. subtilis) + 0.010648 Anteisoheptadecanoylcardiolipin (B. subtilis) + Protein biosynthesis + DNA replication + RNA transcription => 40 ADP + 39.9969 Phosphate + 0.484603 PPi + 40 H+ + 0.00309647 Dimethylbenzimidazole + 0.00309647 Cobinamide + Biomass + 0.00309647 apo-ACP + 0.0250106 Peptidoglycan polymer (n-1 subunits)